A KEGG organism pathway
Organism: Shewanella aegiceratis (Prokaryotes > Bacteria > other Gammaproteobacteria > Shewanella)
Genes are placed on KEGG's reference pathway by orthology. The organism may not use every step.

Reaction sequence 1
1. Acetyl-[acyl-carrier protein] + Malonyl-[acyl-carrier protein] => Acetoacetyl-[acp]. Acetyl-[acyl-carrier protein] + Malonyl-[acyl-carrier protein] <=> Acetoacetyl-[acp] + CO2 + Acyl-carrier protein (R04355, EC 2.3.1.179, 2.3.1.41). Catalysed by 3-oxoacyl-[acyl-carrier-protein] synthase I: fabB (K0H80_12310), K0H80_18035; 3-oxoacyl-[acyl-carrier-protein] synthase II: fabF (K0H80_08175), K0H80_18050.
2. Acetoacetyl-[acp] => (3R)-3-Hydroxybutanoyl-[acyl-carrier protein]. (3R)-3-Hydroxybutanoyl-[acyl-carrier protein] + NADP+ <=> Acetoacetyl-[acp] + NADPH + H+ (R04533, EC 1.1.1.100). Catalysed by 3-oxoacyl-[acyl-carrier protein] reductase: K0H80_06570, K0H80_07005, fabG (K0H80_08165), K0H80_08515, K0H80_18045.
3. (3R)-3-Hydroxybutanoyl-[acyl-carrier protein] => But-2-enoyl-[acyl-carrier protein]. (3R)-3-Hydroxybutanoyl-[acyl-carrier protein] <=> But-2-enoyl-[acyl-carrier protein] + H2O (R04428, EC 4.2.1.59). Catalysed by 3-hydroxyacyl-[acyl-carrier protein] dehydratase / trans-2-decenoyl-[acyl-carrier protein] isomerase: fabA (K0H80_09225); 3-hydroxyacyl-[acyl-carrier-protein] dehydratase: fabZ (K0H80_13405).
4. But-2-enoyl-[acyl-carrier protein] => Butyryl-[acp]. Butyryl-[acp] + NAD+ <=> But-2-enoyl-[acyl-carrier protein] + NADH + H+ (R04429, EC 1.3.1.9). Catalysed by enoyl-[acyl-carrier protein] reductase / trans-2-enoyl-CoA reductase (NAD+): K0H80_12775.
5. Butyryl-[acp] + Malonyl-[acyl-carrier protein] => 3-Oxohexanoyl-[acp]. Butyryl-[acp] + Malonyl-[acyl-carrier protein] <=> 3-Oxohexanoyl-[acp] + CO2 + Acyl-carrier protein (R04952, EC 2.3.1.179, 2.3.1.41). Catalysed by 3-oxoacyl-[acyl-carrier-protein] synthase I: fabB, K0H80_18035; 3-oxoacyl-[acyl-carrier-protein] synthase II: fabF, K0H80_18050.
6. 3-Oxohexanoyl-[acp] => (3R)-3-Hydroxyhexanoyl-[acyl-carrier protein]. (3R)-3-Hydroxyhexanoyl-[acyl-carrier protein] + NADP+ <=> 3-Oxohexanoyl-[acp] + NADPH + H+ (R04953, EC 1.1.1.100). Catalysed by 3-oxoacyl-[acyl-carrier protein] reductase: K0H80_06570, K0H80_07005, fabG, K0H80_08515, K0H80_18045.
7. (3R)-3-Hydroxyhexanoyl-[acyl-carrier protein] => trans-Hex-2-enoyl-[acp]. (3R)-3-Hydroxyhexanoyl-[acyl-carrier protein] <=> trans-Hex-2-enoyl-[acp] + H2O (R04954, EC 4.2.1.59). Catalysed by 3-hydroxyacyl-[acyl-carrier protein] dehydratase / trans-2-decenoyl-[acyl-carrier protein] isomerase: fabA; 3-hydroxyacyl-[acyl-carrier-protein] dehydratase: fabZ.
8. trans-Hex-2-enoyl-[acp] => Hexanoyl-[acp]. Hexanoyl-[acp] + NAD+ <=> trans-Hex-2-enoyl-[acp] + NADH + H+ (R04955, EC 1.3.1.9). Catalysed by enoyl-[acyl-carrier protein] reductase / trans-2-enoyl-CoA reductase (NAD+): K0H80_12775.
9. Hexanoyl-[acp] + Malonyl-[acyl-carrier protein] => 3-Oxooctanoyl-[acp]. Hexanoyl-[acp] + Malonyl-[acyl-carrier protein] <=> 3-Oxooctanoyl-[acp] + CO2 + Acyl-carrier protein (R04957, EC 2.3.1.179, 2.3.1.41). Catalysed by 3-oxoacyl-[acyl-carrier-protein] synthase I: fabB, K0H80_18035; 3-oxoacyl-[acyl-carrier-protein] synthase II: fabF, K0H80_18050.
10. 3-Oxooctanoyl-[acp] => (3R)-3-Hydroxyoctanoyl-[acyl-carrier protein]. (3R)-3-Hydroxyoctanoyl-[acyl-carrier protein] + NADP+ <=> 3-Oxooctanoyl-[acp] + NADPH + H+ (R04536, EC 1.1.1.100). Catalysed by 3-oxoacyl-[acyl-carrier protein] reductase: K0H80_06570, K0H80_07005, fabG, K0H80_08515, K0H80_18045.
11. (3R)-3-Hydroxyoctanoyl-[acyl-carrier protein] => trans-Oct-2-enoyl-[acp]. (3R)-3-Hydroxyoctanoyl-[acyl-carrier protein] <=> trans-Oct-2-enoyl-[acp] + H2O (R04537, EC 4.2.1.59). Catalysed by 3-hydroxyacyl-[acyl-carrier protein] dehydratase / trans-2-decenoyl-[acyl-carrier protein] isomerase: fabA; 3-hydroxyacyl-[acyl-carrier-protein] dehydratase: fabZ.
12. trans-Oct-2-enoyl-[acp] => Octanoyl-[acp]. Octanoyl-[acp] + NAD+ <=> trans-Oct-2-enoyl-[acp] + NADH + H+ (R04958, EC 1.3.1.9). Catalysed by enoyl-[acyl-carrier protein] reductase / trans-2-enoyl-CoA reductase (NAD+): K0H80_12775.
13. Octanoyl-[acp] + Malonyl-[acyl-carrier protein] => 3-Oxodecanoyl-[acp]. Octanoyl-[acp] + Malonyl-[acyl-carrier protein] <=> 3-Oxodecanoyl-[acp] + CO2 + Acyl-carrier protein (R04960, EC 2.3.1.179, 2.3.1.41). Catalysed by 3-oxoacyl-[acyl-carrier-protein] synthase I: fabB, K0H80_18035; 3-oxoacyl-[acyl-carrier-protein] synthase II: fabF, K0H80_18050.
14. 3-Oxodecanoyl-[acp] => (3R)-3-Hydroxydecanoyl-[acyl-carrier protein]. (3R)-3-Hydroxydecanoyl-[acyl-carrier protein] + NADP+ <=> 3-Oxodecanoyl-[acp] + NADPH (R04534, EC 1.1.1.100). Catalysed by 3-oxoacyl-[acyl-carrier protein] reductase: K0H80_06570, K0H80_07005, fabG, K0H80_08515, K0H80_18045.
15. (3R)-3-Hydroxydecanoyl-[acyl-carrier protein] => trans-Dec-2-enoyl-[acp]. (3R)-3-Hydroxydecanoyl-[acyl-carrier protein] <=> trans-Dec-2-enoyl-[acp] + H2O (R04535, EC 4.2.1.59). Catalysed by 3-hydroxyacyl-[acyl-carrier protein] dehydratase / trans-2-decenoyl-[acyl-carrier protein] isomerase: fabA; 3-hydroxyacyl-[acyl-carrier-protein] dehydratase: fabZ.
16. trans-Dec-2-enoyl-[acp] => Decanoyl-[acp]. Decanoyl-[acp] + NAD+ <=> trans-Dec-2-enoyl-[acp] + NADH + H+ (R04961, EC 1.3.1.9). Catalysed by enoyl-[acyl-carrier protein] reductase / trans-2-enoyl-CoA reductase (NAD+): K0H80_12775.
17. Decanoyl-[acp] + Malonyl-[acyl-carrier protein] => 3-Oxododecanoyl-[acp]. Decanoyl-[acp] + Malonyl-[acyl-carrier protein] <=> 3-Oxododecanoyl-[acp] + CO2 + Acyl-carrier protein (R04963, EC 2.3.1.179, 2.3.1.41). Catalysed by 3-oxoacyl-[acyl-carrier-protein] synthase I: fabB, K0H80_18035; 3-oxoacyl-[acyl-carrier-protein] synthase II: fabF, K0H80_18050.
18. 3-Oxododecanoyl-[acp] => (3R)-3-Hydroxydodecanoyl-[acyl-carrier protein]. (3R)-3-Hydroxydodecanoyl-[acyl-carrier protein] + NADP+ <=> 3-Oxododecanoyl-[acp] + NADPH + H+ (R04964, EC 1.1.1.100). Catalysed by 3-oxoacyl-[acyl-carrier protein] reductase: K0H80_06570, K0H80_07005, fabG, K0H80_08515, K0H80_18045.
19. (3R)-3-Hydroxydodecanoyl-[acyl-carrier protein] => trans-Dodec-2-enoyl-[acp]. (3R)-3-Hydroxydodecanoyl-[acyl-carrier protein] <=> trans-Dodec-2-enoyl-[acp] + H2O (R04965, EC 4.2.1.59). Catalysed by 3-hydroxyacyl-[acyl-carrier protein] dehydratase / trans-2-decenoyl-[acyl-carrier protein] isomerase: fabA; 3-hydroxyacyl-[acyl-carrier-protein] dehydratase: fabZ.
20. trans-Dodec-2-enoyl-[acp] => Dodecanoyl-[acyl-carrier protein]. Dodecanoyl-[acyl-carrier protein] + NAD+ <=> trans-Dodec-2-enoyl-[acp] + NADH + H+ (R04724, EC 1.3.1.9). Catalysed by enoyl-[acyl-carrier protein] reductase / trans-2-enoyl-CoA reductase (NAD+): K0H80_12775.
21. Dodecanoyl-[acyl-carrier protein] + Malonyl-[acyl-carrier protein] => 3-Oxotetradecanoyl-[acp]. Dodecanoyl-[acyl-carrier protein] + Malonyl-[acyl-carrier protein] <=> 3-Oxotetradecanoyl-[acp] + CO2 + Acyl-carrier protein (R04726, EC 2.3.1.179, 2.3.1.41). Catalysed by 3-oxoacyl-[acyl-carrier-protein] synthase I: fabB, K0H80_18035; 3-oxoacyl-[acyl-carrier-protein] synthase II: fabF, K0H80_18050.
22. 3-Oxotetradecanoyl-[acp] => (3R)-3-Hydroxytetradecanoyl-[acyl-carrier protein]. (3R)-3-Hydroxytetradecanoyl-[acyl-carrier protein] + NADP+ <=> 3-Oxotetradecanoyl-[acp] + NADPH + H+ (R04566, EC 1.1.1.100). Catalysed by 3-oxoacyl-[acyl-carrier protein] reductase: K0H80_06570, K0H80_07005, fabG, K0H80_08515, K0H80_18045.
23. (3R)-3-Hydroxytetradecanoyl-[acyl-carrier protein] => trans-Tetradec-2-enoyl-[acp]. (3R)-3-Hydroxytetradecanoyl-[acyl-carrier protein] <=> trans-Tetradec-2-enoyl-[acp] + H2O (R04568, EC 4.2.1.59). Catalysed by 3-hydroxyacyl-[acyl-carrier protein] dehydratase / trans-2-decenoyl-[acyl-carrier protein] isomerase: fabA; 3-hydroxyacyl-[acyl-carrier-protein] dehydratase: fabZ.
24. trans-Tetradec-2-enoyl-[acp] => Tetradecanoyl-[acp]. Tetradecanoyl-[acp] + NAD+ <=> trans-Tetradec-2-enoyl-[acp] + NADH + H+ (R04966, EC 1.3.1.9). Catalysed by enoyl-[acyl-carrier protein] reductase / trans-2-enoyl-CoA reductase (NAD+): K0H80_12775.
25. Tetradecanoyl-[acp] + Malonyl-[acyl-carrier protein] => 3-Oxohexadecanoyl-[acp]. Tetradecanoyl-[acp] + Malonyl-[acyl-carrier protein] <=> 3-Oxohexadecanoyl-[acp] + CO2 + Acyl-carrier protein (R04968, EC 2.3.1.179, 2.3.1.41). Catalysed by 3-oxoacyl-[acyl-carrier-protein] synthase I: fabB, K0H80_18035; 3-oxoacyl-[acyl-carrier-protein] synthase II: fabF, K0H80_18050.
26. 3-Oxohexadecanoyl-[acp] => (3R)-3-Hydroxypalmitoyl-[acyl-carrier protein]. (3R)-3-Hydroxypalmitoyl-[acyl-carrier protein] + NADP+ <=> 3-Oxohexadecanoyl-[acp] + NADPH + H+ (R04543, EC 1.1.1.100). Catalysed by 3-oxoacyl-[acyl-carrier protein] reductase: K0H80_06570, K0H80_07005, fabG, K0H80_08515, K0H80_18045.
27. (3R)-3-Hydroxypalmitoyl-[acyl-carrier protein] => trans-Hexadec-2-enoyl-[acp]. (3R)-3-Hydroxypalmitoyl-[acyl-carrier protein] <=> trans-Hexadec-2-enoyl-[acp] + H2O (R04544, EC 4.2.1.59). Catalysed by 3-hydroxyacyl-[acyl-carrier protein] dehydratase / trans-2-decenoyl-[acyl-carrier protein] isomerase: fabA; 3-hydroxyacyl-[acyl-carrier-protein] dehydratase: fabZ.
28. trans-Hexadec-2-enoyl-[acp] => Hexadecanoyl-[acp]. Hexadecanoyl-[acp] + NAD+ <=> trans-Hexadec-2-enoyl-[acp] + NADH + H+ (R04969, EC 1.3.1.9). Catalysed by enoyl-[acyl-carrier protein] reductase / trans-2-enoyl-CoA reductase (NAD+): K0H80_12775.

Reaction sequence 2
1. Palmitoyl-CoA => trans-Hexadec-2-enoyl-CoA. Palmitoyl-CoA + FAD <=> trans-Hexadec-2-enoyl-CoA + FADH2 (R01279, EC 1.3.8.7, 1.3.99.-). Catalysed by acyl-CoA dehydrogenase: K0H80_14600; acyl-CoA dehydrogenase: K0H80_10415, fadE (K0H80_10740).
2. trans-Hexadec-2-enoyl-CoA <=> (S)-3-Hydroxyhexadecanoyl-CoA. (S)-3-Hydroxyhexadecanoyl-CoA <=> trans-Hexadec-2-enoyl-CoA + H2O (R04738, EC 4.2.1.17). Catalysed by 3-hydroxyacyl-CoA dehydrogenase / enoyl-CoA hydratase / 3-hydroxybutyryl-CoA epimerase: fadJ (K0H80_12380); 3-hydroxyacyl-CoA dehydrogenase / enoyl-CoA hydratase / 3-hydroxybutyryl-CoA epimerase / enoyl-CoA isomerase: fadB (K0H80_00090).
3. (S)-3-Hydroxyhexadecanoyl-CoA <=> 3-Oxopalmitoyl-CoA. (S)-3-Hydroxyhexadecanoyl-CoA + NAD+ <=> 3-Oxopalmitoyl-CoA + NADH + H+ (R04737, EC 1.1.1.35). Catalysed by 3-hydroxyacyl-CoA dehydrogenase / enoyl-CoA hydratase / 3-hydroxybutyryl-CoA epimerase: fadJ; 3-hydroxyacyl-CoA dehydrogenase / enoyl-CoA hydratase / 3-hydroxybutyryl-CoA epimerase / enoyl-CoA isomerase: fadB; 3-hydroxyacyl-CoA dehydrogenase: K0H80_14620.
4. 3-Oxopalmitoyl-CoA <=> Tetradecanoyl-CoA + Acetyl-CoA. Tetradecanoyl-CoA + Acetyl-CoA <=> CoA + 3-Oxopalmitoyl-CoA (R03991, EC 2.3.1.16). Catalysed by acetyl-CoA acyltransferase: K0H80_14590, fadA (K0H80_00085), fadI (K0H80_12385).
5. Tetradecanoyl-CoA => trans-Tetradec-2-enoyl-CoA. Tetradecanoyl-CoA + FAD <=> trans-Tetradec-2-enoyl-CoA + FADH2 (R03990, EC 1.3.8.7, 1.3.99.-). Catalysed by acyl-CoA dehydrogenase: K0H80_14600; acyl-CoA dehydrogenase: K0H80_10415, fadE.
6. trans-Tetradec-2-enoyl-CoA <=> (S)-3-Hydroxytetradecanoyl-CoA. (S)-3-Hydroxytetradecanoyl-CoA <=> trans-Tetradec-2-enoyl-CoA + H2O (R04740, EC 4.2.1.17). Catalysed by 3-hydroxyacyl-CoA dehydrogenase / enoyl-CoA hydratase / 3-hydroxybutyryl-CoA epimerase: fadJ; 3-hydroxyacyl-CoA dehydrogenase / enoyl-CoA hydratase / 3-hydroxybutyryl-CoA epimerase / enoyl-CoA isomerase: fadB.
7. (S)-3-Hydroxytetradecanoyl-CoA <=> 3-Oxotetradecanoyl-CoA. (S)-3-Hydroxytetradecanoyl-CoA + NAD+ <=> 3-Oxotetradecanoyl-CoA + NADH (R04739, EC 1.1.1.35). Catalysed by 3-hydroxyacyl-CoA dehydrogenase / enoyl-CoA hydratase / 3-hydroxybutyryl-CoA epimerase: fadJ; 3-hydroxyacyl-CoA dehydrogenase / enoyl-CoA hydratase / 3-hydroxybutyryl-CoA epimerase / enoyl-CoA isomerase: fadB; 3-hydroxyacyl-CoA dehydrogenase: K0H80_14620.
8. 3-Oxotetradecanoyl-CoA <=> Lauroyl-CoA + Acetyl-CoA. Lauroyl-CoA + Acetyl-CoA <=> CoA + 3-Oxotetradecanoyl-CoA (R03858, EC 2.3.1.16). Catalysed by acetyl-CoA acyltransferase: K0H80_14590, fadA, fadI.
9. Lauroyl-CoA => 2-trans-Dodecenoyl-CoA. Lauroyl-CoA + FAD <=> 2-trans-Dodecenoyl-CoA + FADH2 (R03857, EC 1.3.8.7, 1.3.99.-). Catalysed by acyl-CoA dehydrogenase: K0H80_14600; acyl-CoA dehydrogenase: K0H80_10415, fadE.
10. 2-trans-Dodecenoyl-CoA <=> (S)-3-Hydroxydodecanoyl-CoA. (S)-3-Hydroxydodecanoyl-CoA <=> 2-trans-Dodecenoyl-CoA + H2O (R04170, EC 4.2.1.17). Catalysed by 3-hydroxyacyl-CoA dehydrogenase / enoyl-CoA hydratase / 3-hydroxybutyryl-CoA epimerase: fadJ; 3-hydroxyacyl-CoA dehydrogenase / enoyl-CoA hydratase / 3-hydroxybutyryl-CoA epimerase / enoyl-CoA isomerase: fadB.
11. (S)-3-Hydroxydodecanoyl-CoA <=> 3-Oxododecanoyl-CoA. (S)-3-Hydroxydodecanoyl-CoA + NAD+ <=> 3-Oxododecanoyl-CoA + NADH + H+ (R04741, EC 1.1.1.35). Catalysed by 3-hydroxyacyl-CoA dehydrogenase / enoyl-CoA hydratase / 3-hydroxybutyryl-CoA epimerase: fadJ; 3-hydroxyacyl-CoA dehydrogenase / enoyl-CoA hydratase / 3-hydroxybutyryl-CoA epimerase / enoyl-CoA isomerase: fadB; 3-hydroxyacyl-CoA dehydrogenase: K0H80_14620.
12. 3-Oxododecanoyl-CoA <=> Decanoyl-CoA + Acetyl-CoA. Decanoyl-CoA + Acetyl-CoA <=> CoA + 3-Oxododecanoyl-CoA (R04742, EC 2.3.1.16). Catalysed by acetyl-CoA acyltransferase: K0H80_14590, fadA, fadI.
13. Decanoyl-CoA => trans-Dec-2-enoyl-CoA. Decanoyl-CoA + FAD <=> trans-Dec-2-enoyl-CoA + FADH2 (R04754, EC 1.3.8.7, 1.3.99.-). Catalysed by acyl-CoA dehydrogenase: K0H80_14600; acyl-CoA dehydrogenase: K0H80_10415, fadE.
14. trans-Dec-2-enoyl-CoA <=> (S)-Hydroxydecanoyl-CoA. (S)-Hydroxydecanoyl-CoA <=> trans-Dec-2-enoyl-CoA + H2O (R04744, EC 4.2.1.17). Catalysed by 3-hydroxyacyl-CoA dehydrogenase / enoyl-CoA hydratase / 3-hydroxybutyryl-CoA epimerase: fadJ; 3-hydroxyacyl-CoA dehydrogenase / enoyl-CoA hydratase / 3-hydroxybutyryl-CoA epimerase / enoyl-CoA isomerase: fadB.
15. (S)-Hydroxydecanoyl-CoA <=> 3-Oxodecanoyl-CoA. (S)-Hydroxydecanoyl-CoA + NAD+ <=> 3-Oxodecanoyl-CoA + NADH + H+ (R04743, EC 1.1.1.35). Catalysed by 3-hydroxyacyl-CoA dehydrogenase: K0H80_14620.
16. 3-Oxodecanoyl-CoA <=> Octanoyl-CoA + Acetyl-CoA. Octanoyl-CoA + Acetyl-CoA <=> CoA + 3-Oxodecanoyl-CoA (R03778, EC 2.3.1.16). Catalysed by acetyl-CoA acyltransferase: K0H80_14590, fadA, fadI.
17. Octanoyl-CoA => trans-Oct-2-enoyl-CoA. Octanoyl-CoA + FAD <=> trans-Oct-2-enoyl-CoA + FADH2 (R03777, EC 1.3.8.7, 1.3.99.-). Catalysed by acyl-CoA dehydrogenase: K0H80_14600; acyl-CoA dehydrogenase: K0H80_10415, fadE.
18. trans-Oct-2-enoyl-CoA <=> (S)-3-Hydroxyoctanoyl-CoA. (S)-3-Hydroxyoctanoyl-CoA <=> trans-Oct-2-enoyl-CoA + H2O (R04746, EC 4.2.1.17). Catalysed by 3-hydroxyacyl-CoA dehydrogenase / enoyl-CoA hydratase / 3-hydroxybutyryl-CoA epimerase: fadJ; 3-hydroxyacyl-CoA dehydrogenase / enoyl-CoA hydratase / 3-hydroxybutyryl-CoA epimerase / enoyl-CoA isomerase: fadB.
19. (S)-3-Hydroxyoctanoyl-CoA <=> 3-Oxooctanoyl-CoA. (S)-3-Hydroxyoctanoyl-CoA + NAD+ <=> 3-Oxooctanoyl-CoA + NADH + H+ (R04745, EC 1.1.1.35). Catalysed by 3-hydroxyacyl-CoA dehydrogenase / enoyl-CoA hydratase / 3-hydroxybutyryl-CoA epimerase: fadJ; 3-hydroxyacyl-CoA dehydrogenase / enoyl-CoA hydratase / 3-hydroxybutyryl-CoA epimerase / enoyl-CoA isomerase: fadB; 3-hydroxyacyl-CoA dehydrogenase: K0H80_14620.
20. 3-Oxooctanoyl-CoA <=> Hexanoyl-CoA + Acetyl-CoA. Hexanoyl-CoA + Acetyl-CoA <=> CoA + 3-Oxooctanoyl-CoA (R04747, EC 2.3.1.16). Catalysed by acetyl-CoA acyltransferase: K0H80_14590, fadA, fadI.
21. Hexanoyl-CoA => trans-Hex-2-enoyl-CoA. Hexanoyl-CoA + FAD <=> trans-Hex-2-enoyl-CoA + FADH2 (R04751, EC 1.3.8.7, 1.3.99.-). Catalysed by acyl-CoA dehydrogenase: K0H80_14600; acyl-CoA dehydrogenase: K0H80_10415, fadE.
22. trans-Hex-2-enoyl-CoA <=> (S)-Hydroxyhexanoyl-CoA. (S)-Hydroxyhexanoyl-CoA <=> trans-Hex-2-enoyl-CoA + H2O (R04749, EC 4.2.1.17). Catalysed by 3-hydroxyacyl-CoA dehydrogenase / enoyl-CoA hydratase / 3-hydroxybutyryl-CoA epimerase: fadJ; 3-hydroxyacyl-CoA dehydrogenase / enoyl-CoA hydratase / 3-hydroxybutyryl-CoA epimerase / enoyl-CoA isomerase: fadB.
23. (S)-Hydroxyhexanoyl-CoA <=> 3-Oxohexanoyl-CoA. (S)-Hydroxyhexanoyl-CoA + NAD+ <=> 3-Oxohexanoyl-CoA + NADH + H+ (R04748, EC 1.1.1.35). Catalysed by 3-hydroxyacyl-CoA dehydrogenase / enoyl-CoA hydratase / 3-hydroxybutyryl-CoA epimerase: fadJ; 3-hydroxyacyl-CoA dehydrogenase / enoyl-CoA hydratase / 3-hydroxybutyryl-CoA epimerase / enoyl-CoA isomerase: fadB; 3-hydroxyacyl-CoA dehydrogenase: K0H80_14620.
24. 3-Oxohexanoyl-CoA <=> Butanoyl-CoA + Acetyl-CoA. Acetyl-CoA + Butanoyl-CoA <=> CoA + 3-Oxohexanoyl-CoA (R01177, EC 2.3.1.16, 2.3.1.9). Catalysed by acetyl-CoA C-acetyltransferase: K0H80_08485, K0H80_14590; acetyl-CoA acyltransferase: K0H80_14590, fadA, fadI.
25. Butanoyl-CoA <=> Crotonoyl-CoA. Butanoyl-CoA + FAD <=> FADH2 + Crotonoyl-CoA (R01175, EC 1.3.8.7, 1.3.99.-). Catalysed by acyl-CoA dehydrogenase: K0H80_14600; acyl-CoA dehydrogenase: K0H80_10415, fadE.
26. Crotonoyl-CoA <=> (S)-3-Hydroxybutanoyl-CoA. (S)-3-Hydroxybutanoyl-CoA <=> Crotonoyl-CoA + H2O (R03026, EC 4.2.1.17). Catalysed by 3-hydroxyacyl-CoA dehydrogenase / enoyl-CoA hydratase / 3-hydroxybutyryl-CoA epimerase: fadJ; 3-hydroxyacyl-CoA dehydrogenase / enoyl-CoA hydratase / 3-hydroxybutyryl-CoA epimerase / enoyl-CoA isomerase: fadB.
27. (S)-3-Hydroxybutanoyl-CoA <=> Acetoacetyl-CoA. (S)-3-Hydroxybutanoyl-CoA + NAD+ <=> Acetoacetyl-CoA + NADH + H+ (R01975, EC 1.1.1.35). Catalysed by 3-hydroxyacyl-CoA dehydrogenase / enoyl-CoA hydratase / 3-hydroxybutyryl-CoA epimerase: fadJ; 3-hydroxyacyl-CoA dehydrogenase / enoyl-CoA hydratase / 3-hydroxybutyryl-CoA epimerase / enoyl-CoA isomerase: fadB; 3-hydroxyacyl-CoA dehydrogenase: K0H80_14620.
28. Acetoacetyl-CoA <=> Acetyl-CoA. 2 Acetyl-CoA <=> CoA + Acetoacetyl-CoA (R00238, EC 2.3.1.16, 2.3.1.9). Catalysed by acetyl-CoA C-acetyltransferase: K0H80_08485, K0H80_14590; acetyl-CoA acyltransferase: K0H80_14590, fadA, fadI.

Reaction sequence 3 (genes listed for only part of it)
1. Acetyl-CoA => Malonyl-CoA. ATP + Acetyl-CoA + HCO3- <=> ADP + Orthophosphate + Malonyl-CoA (R00742, EC 6.4.1.2). Catalysed by acetyl-CoA carboxylase, biotin carboxylase subunit: accC (K0H80_17165); acetyl-CoA carboxylase biotin carboxyl carrier protein: accB (K0H80_17160).
2. Malonyl-CoA => Malonyl-[acyl-carrier protein]. Malonyl-CoA + Acyl-carrier protein <=> CoA + Malonyl-[acyl-carrier protein] (R01626, EC 2.3.1.39). Catalysed by [acyl-carrier-protein] S-malonyltransferase: fabD (K0H80_08160).
3. From the substrate of step 1: Acetyl-CoA => Acetyl-[acyl-carrier protein]. Reaction R01624. No gene is listed for this step.
4. Acetyl-[acyl-carrier protein] + Malonyl-[acyl-carrier protein] => Acetoacetyl-[acp]. Reaction R04355 (fabB, K0H80_18035, fabF, K0H80_18050), as in step 1 of reaction sequence 1.
  Alternative to steps 3-4: Acetyl-CoA + Malonyl-[acyl-carrier protein] => Acetoacetyl-[acp]. Acetyl-CoA + Malonyl-[acyl-carrier protein] <=> Acetoacetyl-[acp] + CoA + CO2 (R10707, EC 2.3.1.180). Catalysed by 3-oxoacyl-[acyl-carrier-protein] synthase III: K0H80_06625, K0H80_06630, K0H80_08155, K0H80_12090.

Further reactions
  Hexadecanoic acid => Palmitoyl-CoA. ATP + Hexadecanoic acid + CoA <=> AMP + Palmitoyl-CoA + Diphosphate (R01280, EC 6.2.1.3). Catalysed by long-chain-fatty-acid---CoA ligase: fadD (K0H80_11150), K0H80_13335, K0H80_14630, K0H80_15825, K0H80_19330.
  Hexadecanoyl-[acp] => 3-Oxostearoyl-[acp]. Hexadecanoyl-[acp] + Malonyl-[acyl-carrier protein] <=> 3-Oxostearoyl-[acp] + Acyl-carrier protein + CO2 (R07762, EC 2.3.1.179, 2.3.1.41). Catalysed by 3-oxoacyl-[acyl-carrier-protein] synthase I: fabB, K0H80_18035; 3-oxoacyl-[acyl-carrier-protein] synthase II: fabF, K0H80_18050.
  3-Oxostearoyl-[acp] => (3R)-3-Hydroxyoctadecanoyl-[acyl-carrier protein]. 3-Oxostearoyl-[acp] + NADPH + H+ <=> (3R)-3-Hydroxyoctadecanoyl-[acyl-carrier protein] + NADP+ (R07763, EC 1.1.1.100). Catalysed by 3-oxoacyl-[acyl-carrier protein] reductase: K0H80_06570, K0H80_07005, fabG, K0H80_08515, K0H80_18045.
  (3R)-3-Hydroxyoctadecanoyl-[acyl-carrier protein] => (2E)-Octadecenoyl-[acp]. (3R)-3-Hydroxyoctadecanoyl-[acyl-carrier protein] <=> (2E)-Octadecenoyl-[acp] + H2O (R07764, EC 2.3.1.-, 4.2.1.-). Catalysed by 3-hydroxyacyl-[acyl-carrier-protein] dehydratase: fabZ.
  Links Stearoyl-CoA and Oleoyl-CoA. Stearoyl-CoA + 2 Ferrocytochrome b5 + Oxygen + 2 H+ <=> Oleoyl-CoA + 2 Ferricytochrome b5 + 2 H2O (R02222, EC 1.14.19.1). Catalysed by stearoyl-CoA desaturase (Delta-9 desaturase): K0H80_00675.

This pathway is Fatty acid metabolism - Shewanella aegiceratis.
KEGG pathway saeg01212
Class: Pathway map

Modules complete in this genome
  beta-Oxidation, acyl-CoA synthesis (M00086)
  Fatty acid biosynthesis, elongation (M00083)
  beta-Oxidation (M00087)

Related pathways
  Citrate cycle (TCA cycle)
